486698.10 (emmamglass/ProbioticsAndWomensHealth): Sphingolipid metabolism
Organism: Mycobacterium riyadhense
3 reactions and 10 genes.
The model file names no subsystems; reactions are grouped by the subsystem or pathway that their identifiers have in BiGG, VMH, KEGG or MetaCyc, so a group may be only a fragment of its pathway.
Gene identifiers with a prefix, such as alus:STSP2_02529, appear to be sequence matches in KEGG and can belong to other species.

- LacCer + H2O ⇌ alpha-D-Galactose + Glucocerebroside in the cytosol. R06099 (EC 3.2.1.23), encoded by alus:STSP2_02529 or mdu:MDUV_51600.
- Sulfatide + H2O ⇌ Cerebroside + Sulfate + H+ in the cytosol. Sulfatide sulfohydrolase (EC 3.1.6.1, 3.1.6.8), encoded by vir:X953_15095 or pvo:PVOR_03948 or ipa:Isop_0429 or cmag:CBW24_06020 or plw:D5F53_27840 or spib:G8759_32940 or bvo:Pan97_11580.
- Ceramide + H2O ⇌ Sphingoid + Fatty acid in the cytosol. N-Acylsphingosine amidohydrolase (EC 3.5.1.23), encoded by nfr:ERS450000_03561.

Genes: alus:STSP2_02529, mdu:MDUV_51600, vir:X953_15095, pvo:PVOR_03948, ipa:Isop_0429, cmag:CBW24_06020, plw:D5F53_27840, spib:G8759_32940, bvo:Pan97_11580, nfr:ERS450000_03561